# Acarbose and validamycin biosynthesis - Bifidobacterium breve 689b
KEGG pathway bbrv00525
Organism: Bifidobacterium breve 689b (Prokaryotes > Bacteria > Actinomycetota > Bifidobacterium)
Derived from the reference map by orthology, which does not show that the pathway is active here.
Class: Metabolism > Biosynthesis of other secondary metabolites

[Reactions]
* D-Glucose 1-phosphate => dTDP-glucose. dTTP + D-Glucose 1-phosphate <=> Diphosphate + dTDP-glucose (R02328, EC 2.7.7.24). Catalysed by glucose-1-phosphate thymidylyltransferase: B689b_1834.
* dTDP-glucose => dTDP-4-oxo-6-deoxy-D-glucose. dTDP-glucose <=> dTDP-4-oxo-6-deoxy-D-glucose + H2O (R06513, EC 4.2.1.46). Catalysed by dTDP-glucose 4,6-dehydratase: B689b_1836.
